Pyrimidine metabolism in Parabacteroides distasonis
Subsystem of 823.3332 (emmamglass/ProbioticsAndWomensHealth), a genome-scale metabolic model of Parabacteroides distasonis. It holds 70 reactions and 54 genes.
The model file names no subsystems; reactions are grouped by the subsystem or pathway that their identifiers have in BiGG, VMH, KEGG or MetaCyc, so a group may be only a fragment of its pathway.
Identifiers like byl:A4V09_17295 are KEGG genes, often of other species, which seem to stand in for this genome's matching genes.

- H2CO3 + H2O + 2 ATP + L-Glutamine → Carbamoylphosphate + 2 ADP + Phosphate + L-Glutamate + 2 H+ in the cytosol. CARBPSYN-RXN (EC 6.3.5.5), encoded by byl:A4V09_17295 or parc:CI960_06835 or pdi:BDI_0580 or ctc:CTC_01706 or pdi:BDI_3425 or haxi:HAALTHF_04080n.
- L-Aspartate + Carbamoylphosphate → N-Carbamoyl-L-aspartate + Phosphate + H+ in the cytosol. ASPCARBTRANS-RXN (EC 2.1.3.2), encoded by pdi:BDI_0840 or pdi:BDI_0841.
- H+ + N-Carbamoyl-L-aspartate ⇌ H2O + S-Dihydroorotate in the cytosol. Dihydroorotase (EC 3.5.2.3), encoded by pdi:BDI_1301.
- S-Dihydroorotate + NAD ⇌ NADH + H+ + Orotate in the cytosol. (S)-Dihydroorotate:Nad+ Oxidoreductase (EC 1.3.1.14, 1.3.3.2), encoded by parc:CI960_09275 or tsu:Tresu_2513.
- PPi + H+ + Orotidylic acid ⇌ Orotate + PRPP in the cytosol. OPRT (EC 2.4.2.10), encoded by pdi:BDI_3691.
- Uracil + PRPP → PPi + H+ + UMP in the cytosol. UMP diphosphorylase (EC 2.4.2.9), encoded by pdi:BDI_1151.
- ATP + H+ + UMP ⇌ ADP + UDP in the cytosol. Ump Kinase (EC 2.7.4.14, 2.7.4.22, 2.7.4.4), encoded by pdi:BDI_3371 or pdi:BDI_3739 or rho:RHOM_07605.
- H2O + UMP → Uridine + Phosphate in the cytosol. Rxnqt-4150 (EC 3.1.3.5), encoded by bcel:BcellWH2_03712 or pdi:BDI_2635 or pdi:BDI_1439 or bih:BIP78_1623.
- H2O + H+ + Cytidine ⇌ NH3 + Uridine in the cytosol. Cytidine Deaminase (EC 3.5.4.5), encoded by pdi:BDI_2098.
- ITP + Uridine ⇌ H+ + IDP + UMP in the cytosol. ITP:uridine 5'-phosphotransferase (EC 2.7.1.48), encoded by parc:CI960_22030 or pdi:BDI_0815.
- ITP + Cytidine ⇌ CMP + H+ + IDP in the cytosol. ITP:cytidine 5'-phosphotransferase (EC 2.7.1.48), encoded by parc:CI960_22030 or pdi:BDI_0815.
- Uridine + dUTP ⇌ H+ + UMP + dUDP in the cytosol. dUTP:uridine 5'-phosphotransferase (EC 2.7.1.48), encoded by parc:CI960_22030 or pdi:BDI_0815.
- dGTP + Uridine ⇌ H+ + UMP + dGDP in the cytosol. dGTP:uridine 5'-phosphotransferase (EC 2.7.1.48), encoded by parc:CI960_22030 or pdi:BDI_0815.
- GTP + Uridine ⇌ GDP + H+ + UMP in the cytosol. GTP:uridine 5'-phosphotransferase (EC 2.7.1.48), encoded by parc:CI960_22030 or pdi:BDI_0815.
- UTP + Uridine ⇌ UDP + H+ + UMP in the cytosol. UTP:uridine 5'-phosphotransferase (EC 2.7.1.48), encoded by parc:CI960_22030 or pdi:BDI_0815.
- Uridine + dCTP ⇌ H+ + UMP + dCDP in the cytosol. dCTP:uridine 5'-phosphotransferase (EC 2.7.1.48), encoded by parc:CI960_22030 or pdi:BDI_0815.
- Uridine + TTP ⇌ H+ + UMP + dTDP in the cytosol. dTTP:uridine 5'-phosphotransferase (EC 2.7.1.48), encoded by parc:CI960_22030 or pdi:BDI_0815.
- ATP + Uridine ⇌ ADP + H+ + UMP in the cytosol. ATP:uridine 5'-phosphotransferase (EC 2.7.1.48), encoded by parc:CI960_22030 or pdi:BDI_0815.
- dATP + Uridine ⇌ H+ + UMP + dADP in the cytosol. dATP:uridine 5'-phosphotransferase (EC 2.7.1.48), encoded by parc:CI960_22030 or pdi:BDI_0815.
- dATP + Cytidine ⇌ CMP + H+ + dADP in the cytosol. dATP:cytidine 5'-phosphotransferase (EC 2.7.1.48), encoded by parc:CI960_22030 or pdi:BDI_0815.
- ATP + dTDP ⇌ ADP + TTP in the cytosol. Dtdp Phosphotransferase (EC 2.7.4.6), encoded by pdi:BDI_1575.
- TTP + Cytidine ⇌ CMP + H+ + dTDP in the cytosol. dTTP:cytidine 5'-phosphotransferase (EC 2.7.1.48), encoded by parc:CI960_22030 or pdi:BDI_0815.
- ATP + H+ + dTMP ⇌ ADP + dTDP in the cytosol. ATP:dTMP phosphotransferase (EC 2.7.4.12, 2.7.4.13, 2.7.4.9), no gene assigned.
- dCMP + ATP + H+ ⇌ dCDP + ADP in the cytosol. Cytidylate Kinase (EC 2.7.4.14, 2.7.4.25), encoded by pdi:BDI_3739 or rho:RHOM_07605.
- CDP + trdrd ⇌ H2O + dCDP + trdox in the cytosol. 2'-Deoxycytidine diphosphate:oxidized-thioredoxin 2'-oxidoreductase (EC 1.17.4.1), encoded by pdi:BDI_0002.
- ATP + dCDP ⇌ ADP + dCTP in the cytosol. Dcdp Phosphotransferase (EC 2.7.4.6), encoded by pdi:BDI_1575.
- CTP + trdrd ⇌ dCTP + H2O + trdox in the cytosol. 2'-Deoxyuridine 5'-Triphosphate:Oxydized-Thioredoxin 2'-Oxidoreductase (EC 1.17.4.2), encoded by cfm:BJL90_04050.
- dCTP + Cytidine ⇌ CMP + H+ + dCDP in the cytosol. dCTP:cytidine 5'-phosphotransferase (EC 2.7.1.48), encoded by parc:CI960_22030 or pdi:BDI_0815.
- NADPH + H+ + trdox ⇌ NADP + trdrd in the cytosol. Thioredoxin Reductase (Nadph) (EC 1.6.4.5, 1.8.1.9), encoded by mshg:MSG_02142 or tfa:BW733_11380 or pdi:BDI_0401 or mste:MSTE_02679 or tnr:Thena_0898 or noe:CLI64_19155 or tsm:ASU32_13775.
- UTP + trdrd ⇌ dUTP + H2O + trdox in the cytosol. 2'-Deoxyuridine 5'-Triphosphate:Oxydized-Thioredoxin 2'-Oxidoreductase (EC 1.17.4.2), encoded by cfm:BJL90_04050.
- H2O + dUTP → dUMP + PPi + 2 H+ in the cytosol. Dutp Pyrophosphatase (EC 3.6.1.19, 3.6.1.23), encoded by pdi:BDI_3174 or pdi:BDI_3010 or pdi:BDI_3792.
- H2O + dUMP → Phosphate + Deoxyuridine in the cytosol. 5'-Nucleotidase (Dump) (EC 3.1.3.5), encoded by bcel:BcellWH2_03712 or pdi:BDI_2635 or pdi:BDI_1439 or bih:BIP78_1623.
- Deoxyuridine + Phosphate ⇌ Uracil + deoxyribose-1-phosphate in the cytosol. deoxyuridine:orthophosphate 2-deoxy-D-ribosyltransferase (EC 2.4.2.1, 2.4.2.23, 2.4.2.3), encoded by parc:CI960_09140 or parc:CI960_17020.
- Hydrouracil + NAD ⇌ NADH + H+ + Uracil in the cytosol. 5,6-Dihydrouracil:NAD+ oxidoreductase (EC 1.3.1.1), encoded by aamb:D1866_09810 or parc:CI960_09565.
- O2 + Uracil + FMNH2 → (2Z)-3-(carbamoylamino)prop-2-eneperoxoic acid + FMN in the cytosol. Uracil,Fmnh2:Oxygen Oxidoreductase (Uracil Hydroxylating, Ring-Opening) (EC 1.14.99.46), encoded by pen:PSEEN4752.
- Phosphate + Uridine ⇌ Uracil + Ribose 1-phosphate in the cytosol. Uridine:Phosphate Alpha-D-Ribosyltransferase (EC 2.4.2.2, 2.4.2.3), encoded by parc:CI960_17020.
- H2O + H+ + Deoxycytidine ⇌ NH3 + Deoxyuridine in the cytosol. Deoxycytidine aminohydrolase (EC 3.5.4.14, 3.5.4.5), encoded by pdi:BDI_2098.
- ATP + Deoxyuridine ⇌ ADP + H+ + dUMP in the cytosol. ATP:deoxyuridine 5'-phosphotransferase (EC 2.7.1.21), encoded by pdi:BDI_0707.
- 5-10-Methylenetetrahydrofolate + dUMP → dTMP + Dihydrofolate in the cytosol. 5,10-Methylenetetrahydrofolate:dUMP C-methyltransferase (EC 2.1.1.45), encoded by pdi:BDI_3749.
- dTMP + H2O → Thymidine + Phosphate in the cytosol. 5'-nucleotidase (dTMP) (EC 3.1.3.35, 3.1.3.5), encoded by bcel:BcellWH2_03712 or pdi:BDI_2635 or pdi:BDI_1439 or bih:BIP78_1623.
- Thymidine + ATP ⇌ dTMP + ADP + H+ in the cytosol. ATP:thymidine 5'-phosphotransferase (EC 2.7.1.21), encoded by pdi:BDI_0707.
- H2O + H+ + dCMP ⇌ NH3 + dUMP in the cytosol. Dcmp Aminohydrolase (EC 3.5.4.12), encoded by pdi:BDI_0206.
- ATP + dUDP ⇌ ADP + dUTP in the cytosol. Dudp Phosphotransferase (EC 2.7.4.6), encoded by pdi:BDI_1575.
- dUTP + Cytidine ⇌ CMP + H+ + dUDP in the cytosol. dUTP:cytidine 5'-phosphotransferase (EC 2.7.1.48), encoded by parc:CI960_22030 or pdi:BDI_0815.
- UDP + trdrd ⇌ dUDP + H2O + trdox in the cytosol. 2'-Deoxyuridine 5'-diphosphate:oxidized-thioredoxin (EC 1.17.4.1), encoded by pdi:BDI_0002.
- dGTP + Cytidine ⇌ CMP + H+ + dGDP in the cytosol. dGTP:cytidine 5'-phosphotransferase (EC 2.7.1.48), encoded by parc:CI960_22030 or pdi:BDI_0815.
- O2 + S-Dihydroorotate → H2O2 + Orotate in the cytosol. Dihydroorotate Dehydrogenase (Ambiguous) (EC 1.3.3.1, 1.3.98.1), encoded by pdi:BDI_0543.
- Hydracrylic acid + NADP ⇌ 3-Oxopropanoate + NADPH + H+ in the cytosol. 3-Hydroxypropionate:Nadp+ Oxidoreductase (EC 1.1.1.-, 1.1.1.298), encoded by pcm:AY601_3376 or apib:G8C43_07110.
- H2O + CMP ⇌ Cytosine + alpha-D-Ribose 5-phosphate in the cytosol. Cytidine-5'-Monophosphate Phosphoribohydrolase (EC 3.2.2.10), encoded by htr:EPV75_10390.
- H2O + H+ + Cytosine → NH3 + Uracil in the cytosol. Cytosine aminohydrolase (EC 3.5.4.1), encoded by loki:Lokiarch_40350.
- Orotidylic acid + H+ → CO2 + UMP in the cytosol. ODCase (EC 4.1.1.23), encoded by pdi:BDI_2103.
- ATP + CMP + H+ ⇌ ADP + CDP in the cytosol. Cytidylate Kinase (EC 2.7.4.14, 2.7.4.25), encoded by pdi:BDI_3739 or rho:RHOM_07605.
- ATP + CDP ⇌ ADP + CTP in the cytosol. ATP:CDP phosphotransferase (EC 2.7.4.6), encoded by pdi:BDI_1575.
- 5-Methylcytosine + H2O + H+ ⇌ Thymine + NH3 in the cytosol. 5-Methylcytosine aminohydrolase (EC 3.5.4.1), encoded by loki:Lokiarch_40350.
- Dihydrothymine + NAD ⇌ NADH + H+ + Thymine in the cytosol. 5,6-Dihydrothymine:NAD+ oxidoreductase (EC 1.3.1.1), encoded by aamb:D1866_09810 or parc:CI960_09565.
- 3-Ureidopropanoate + H2O + 2 H+ → CO2 + NH3 + beta-Alanine in the cytosol. Beta-ureidopropionase (EC 3.5.1.6), encoded by add:HUW48_06210.
- 3-Ureidoisobutyrate + H2O + 2 H+ → L-3-Amino-isobutyrate + CO2 + NH3 in the cytosol. 3-Ureidoisobutyrate amidohydrolase (EC 3.5.1.6), encoded by add:HUW48_06210.
- H2O + dCMP → Deoxycytidine + Phosphate in the cytosol. 5'-Nucleotidase (Dcmp) (EC 3.1.3.-, 3.1.3.5), encoded by bcel:BcellWH2_03712 or pdi:BDI_2635 or pdi:BDI_1439 or bih:BIP78_1623.
- H2O + CMP → Cytidine + Phosphate in the cytosol. Cytidine-5'-Monophosphate Phosphohydrolase (EC 3.1.3.5, 3.1.3.91), encoded by bcel:BcellWH2_03712 or pdi:BDI_2635 or pdi:BDI_1439 or bih:BIP78_1623.
- UTP + Cytidine ⇌ UDP + CMP + H+ in the cytosol. UTP:cytidine 5'-phosphotransferase (EC 2.7.1.48), encoded by parc:CI960_22030 or pdi:BDI_0815.
- ATP + Cytidine ⇌ ADP + CMP + H+ in the cytosol. ATP:cytidine 5'-phosphotransferase (EC 2.7.1.-, 2.7.1.213, 2.7.1.48), encoded by parc:CI960_22030 or pdi:BDI_0815.
- GTP + Cytidine ⇌ GDP + CMP + H+ in the cytosol. GTP:cytidine 5'-phosphotransferase (EC 2.7.1.-, 2.7.1.48), encoded by parc:CI960_22030 or pdi:BDI_0815.
- ATP + UDP ⇌ ADP + UTP in the cytosol. ATP:UDP phosphotransferase (EC 2.7.4.6), encoded by pdi:BDI_1575.
- H2O + ATP + L-Glutamine + UTP → ADP + Phosphate + L-Glutamate + CTP + 2 H+ in the cytosol. CTP synthase (EC 6.3.4.2), encoded by pdi:BDI_0519 or hhm:BN341_18130.
- ATP + NH3 + UTP → ADP + Phosphate + CTP + 2 H+ in the cytosol. Utp:Ammonia Ligase (Adp-Forming) (EC 6.3.4.2), encoded by pdi:BDI_0519 or hhm:BN341_18130.
- 2'-Deoxy-5-hydroxymethylcytidine-5'-diphosphate + ATP ⇌ 2'-Deoxy-5-hydroxymethylcytidine-5'-triphosphate + ADP in the cytosol. Atp:2'-Deoxy-5-Hydroxymethylcytidine-5'-Diphosphate Phosphotransferase (EC 2.7.4.6), encoded by pdi:BDI_1575.
- 2',3'-Cyclic UMP + H2O ⇌ 3'-UMP + H+ in the cytosol. 2',3'-Cyclic UMP 3'-nucleotidohydrolase (EC 3.1.4.16), encoded by parc:CI960_13235.
- H2O + 3'-UMP → Phosphate + Uridine in the cytosol. 3'-nucleotidase (3'-UMP) (EC 3.1.3.6), encoded by parc:CI960_13235.
- 2',3'-Cyclic CMP + H2O ⇌ 3'-CMP + H+ in the cytosol. 2',3'-Cyclic CMP 3'-nucleotidohydrolase (EC 3.1.4.16), encoded by parc:CI960_13235.
- H2O + 3'-CMP → Phosphate + Cytidine in the cytosol. 3'-nucleotidase (3'-cMP) (EC 3.1.3.6), encoded by parc:CI960_13235.